Butanoate metabolism in Streptomyces sp. SirexAA-E
Subsystem of Path2Models BMID000000141675, a genome-scale metabolic model of Streptomyces sp. SirexAA-E. It holds 24 reactions and 60 genes.
The model assigns no subsystems; reactions are grouped by the KEGG pathway of their KEGG reaction, so a group may be only a fragment of its pathway. Arrows are two-way because the pipeline did not curate directions.

- H2O + crotonoyl-CoA(4-) <-> (S)-3-hydroxybutanoyl-CoA(4-) in the intracellular. (S)-3-Hydroxybutanoyl-CoA hydro-lyase (EC 4.2.1.-, 4.2.1.116, 4.2.1.17, 4.2.1.55), encoded by SACTE_3822 or SACTE_5896 or SACTE_6447. KEGG R03026.
- H(+) + NADH(2-) + acetoacetyl-CoA(4-) <-> (S)-3-hydroxybutanoyl-CoA(4-) + NAD(+) in the intracellular. (S)-3-Hydroxybutanoyl-CoA:NAD+ oxidoreductase (EC 1.1.1.157, 1.1.1.211, 1.1.1.35), encoded by SACTE_5896 or SACTE_1003 or SACTE_4577 or SACTE_5353 or SACTE_5664. KEGG R01975.
- (R)-3-hydroxybutanoyl-CoA(4-) <-> (S)-3-hydroxybutanoyl-CoA(4-) in the intracellular. (S)-3-Hydroxybutanoyl-CoA 3-epimerase (EC 5.1.2.3), encoded by SACTE_5896. KEGG R03276.
- H(+) + acetoacetyl-CoA(4-) + NADPH <-> (S)-3-hydroxybutanoyl-CoA(4-) + NADP(+) in the intracellular. (S)-3-Hydroxybutanoyl-CoA:NADP+ oxidoreductase (EC 1.1.1.157, 1.1.1.35), encoded by SACTE_1003 or SACTE_4577 or SACTE_5353 or SACTE_5664 or SACTE_5896. KEGG R01976.
- 2 H(+) + succinate(2-) + NADPH <-> 4-oxobutanoate + H2O + NADP(+) in the intracellular. Succinate-semialdehyde:NADP+ oxidoreductase (EC 1.2.1.16, 1.2.1.79), encoded by SACTE_0275 or SACTE_4047 or SACTE_6059 or SACTE_6233 or MetaCyc_GHMW_276_MONOMER. KEGG R00714.
- H(+) + crotonoyl-CoA(4-) + NADPH <-> butanoyl-CoA + NADP(+) in the intracellular. butanoyl-CoA:NADP+ 2,3-oxidoreductase (EC 1.3.1.86), no gene assigned. KEGG R09738.
- H(+) + crotonoyl-CoA(4-) + FADH2 <-> H(+) + butanoyl-CoA + FAD in the intracellular. Butanoyl-CoA:oxygen 2-oxidoreductase (EC 1.3.3.6, 1.3.8.1, 1.3.8.7, 1.3.99.-, 1.3.99.2, 1.3.99.3), encoded by SACTE_0582. KEGG R01175.
- H(+) + NADH(2-) + butanoyl-CoA <-> butanal + CoA + NAD(+) in the intracellular. butanal:NAD+ oxidoreductase (CoA-acylating) (EC 1.2.1.10, 1.2.1.57), encoded by SACTE_4115. KEGG R01172.
- 2 H(+) + NADH(2-) + succinate(2-) <-> 4-oxobutanoate + H2O + NAD(+) in the intracellular. Succinate-semialdehyde:NAD+ oxidoreductase (EC 1.2.1.16, 1.2.1.24), encoded by SACTE_0275 or SACTE_4047 or SACTE_6059 or SACTE_6233 or MetaCyc_GHMW_6144_MONOMER. KEGG R00713.
- H(+) + NADH(2-) + crotonoyl-CoA(4-) <-> butanoyl-CoA + NAD(+) in the intracellular. Butanoyl-CoA:(acceptor) 2,3-oxidoreductase (EC 1.3.1.44, 1.3.8.1, 1.3.99.2), encoded by SACTE_0582 or MetaCyc_GHMW_5742_MONOMER. KEGG R01171.
- acetyl-CoA(4-) + butyrate <-> butanoyl-CoA + acetate in the intracellular. Butanoyl-CoA:acetate CoA-transferase (EC 2.8.3.8), encoded by MetaCyc_GHMW_6326_MONOMER. KEGG R01179.
- H(+) + 2-hydroxyglutarate(2-) + acetyl-CoA(4-) <-> acetate + 2-Hydroxyglutaryl-CoA in the intracellular. (E)-Glutaconate CoA-transferase (EC 2.8.3.12), encoded by SACTE_5354 or SACTE_5355. KEGG R04000.
- 4-oxobutanoate + L-glutamate <-> 4-aminobutanoate + 2-oxoglutarate in the intracellular. 4-aminobutanoate:2-oxoglutarate aminotransferase (EC 2.6.1.19), encoded by SACTE_4860 or SACTE_5605 or SACTE_6541 or MetaCyc_GHMW_4938_MONOMER. KEGG R01648.
- H(+) + L-glutamate <-> CO(2) + 4-aminobutanoate in the intracellular. L-glutamate 1-carboxy-lyase (4-aminobutanoate-forming) (EC 4.1.1.15, 4.1.1.19), encoded by SACTE_2860 or MetaCyc_GHMW_2903_MONOMER. KEGG R00261.
- 4-oxobutanoate + L-alanine zwitterion <-> 4-aminobutanoate + pyruvate in the intracellular. 4-aminobutyrate transaminase (pyruvate dependent) (EC 2.6.1.-, 2.6.1.96), encoded by SACTE_6541 or SACTE_4860 or SACTE_5605. KEGG R10178.
- H(+) + 2 pyruvate <-> CO(2) + 2-acetyllactate in the intracellular. pyruvate:pyruvate acetaldehydetransferase (decarboxylating) (EC 2.2.1.6, 4.1.3.18), encoded by SACTE_2237 or SACTE_4712 or SACTE_4713 or SACTE_6069 or MetaCyc_GHMW_4789_MONOMER. KEGG R00006, R00226.
- H(+) + CO(2) + reduced ferredoxin + acetyl-CoA(4-) <-> CoA + oxidized ferredoxin + pyruvate in the intracellular. pyruvate:ferredoxin 2-oxidoreductase (CoA-acetylating) (EC 1.2.7.-, 1.2.7.1), encoded by SACTE_1604 or SACTE_1607 or SACTE_1862 or SACTE_3239 or SACTE_3240 or SACTE_3241 or SACTE_3256 or SACTE_3257 or SACTE_3258 or SACTE_4178 or SACTE_6231. KEGG R01196.
- CoA + pyruvate <-> acetyl-CoA(4-) + formate in the intracellular. Acetyl-CoA:formate C-acetyltransferase (EC 1.97.1.4, 2.3.1.54), encoded by SACTE_1604 or SACTE_1607 or SACTE_1862 or SACTE_3239 or SACTE_3240 or SACTE_3241 or SACTE_3256 or SACTE_3257 or SACTE_3258 or SACTE_4178 or SACTE_6231. KEGG R00212.
- CoA + acetoacetyl-CoA(4-) <-> 2 acetyl-CoA(4-) in the intracellular. Acetyl-CoA:acetyl-CoA C-acetyltransferase (EC 2.3.1.16, 2.3.1.9), encoded by SACTE_2544 or SACTE_2706 or SACTE_4591 or SACTE_5357 or SACTE_5895. KEGG R00238.
- acetoacetate + acetyl-CoA(4-) <-> (3S)-3-hydroxy-3-methylglutaryl-CoA(5-) in the intracellular. (S)-3-hydroxy-3-methylglutaryl-CoA acetoacetate-lyase (acetyl-CoA-forming) (EC 4.1.3.4), encoded by SACTE_2271 or MetaCyc_GHMW_2297_MONOMER. KEGG R01360.
- H2O + crotonoyl-CoA(4-) <-> (R)-3-hydroxybutanoyl-CoA(4-) in the intracellular. (3R)-3-Hydroxybutanoyl-CoA hydro-lyase (EC 1.1.1.36, 4.2.1.55), encoded by MetaCyc_GHMW_4728_MONOMER. KEGG R03027.
- acetoacetate + succinyl-CoA(5-) <-> acetoacetyl-CoA(4-) + succinate(2-) in the intracellular. succinyl-CoA:acetoacetate CoA-transferase (EC 2.8.3.5), encoded by SACTE_6241 or SACTE_6242. KEGG R00410.
- diphosphate(3-) + acetoacetyl-CoA(4-) + AMP <-> CoA + acetoacetate + ATP in the intracellular. Acetoacetate:CoA ligase (AMP-forming) (EC 6.2.1.16), encoded by SACTE_0815. KEGG R01357.
- succinate(2-) + Ubiquinone <-> Ubiquinol + fumarate(2-) in the intracellular. Succinate:ubiquinone oxidoreductase (EC 1.3.5.1), encoded by SACTE_4101 or SACTE_4102 or SACTE_4103 or SACTE_4104 or SACTE_6212 or SACTE_6213 or SACTE_6214 or SACTE_6252. KEGG R02164.

Genes: SACTE_5896, SACTE_1003, SACTE_4577, SACTE_5353, SACTE_5664, SACTE_3822, SACTE_6447, SACTE_0582, SACTE_2544, SACTE_2706, SACTE_4591, SACTE_5357, SACTE_5895, SACTE_2271, MetaCyc_GHMW_2297_MONOMER, SACTE_6241, SACTE_6242, SACTE_0275, SACTE_4047, SACTE_6059, SACTE_6233, MetaCyc_GHMW_6144_MONOMER, MetaCyc_GHMW_276_MONOMER, SACTE_4860, SACTE_5605, SACTE_6541, MetaCyc_GHMW_4938_MONOMER, SACTE_2860, MetaCyc_GHMW_2903_MONOMER, SACTE_2237, SACTE_4712, SACTE_4713, SACTE_6069, MetaCyc_GHMW_4789_MONOMER, SACTE_0815, SACTE_4115, SACTE_5354, SACTE_5355, MetaCyc_GHMW_5742_MONOMER, SACTE_1604, SACTE_1607, SACTE_1862, SACTE_3239, SACTE_3240, SACTE_3241, SACTE_3256, SACTE_3257, SACTE_3258, SACTE_4178, SACTE_6231, SACTE_4101, SACTE_4102, SACTE_4103, SACTE_4104, SACTE_6212, SACTE_6213, SACTE_6214, SACTE_6252, MetaCyc_GHMW_4728_MONOMER, MetaCyc_GHMW_6326_MONOMER